Cell wall biosynthesis in Helicobacter pylori OK113
Subsystem of AGORA2 Helicobacter pylori OK113, a genome-scale metabolic model of Helicobacter pylori OK113, version 2.01. It holds 35 reactions and 26 genes.
Reactions are grouped by the subsystem they have in other AGORA2 strains.

1. R07384 (CDPEAS)
   CMP + 2 H+ + Plasmenylethanolamine ⇌ 1-Alkenyl-2-acylglycerol + CDP-ethanolamine(1-)  (cytoplasm)
   Genes: WP_015427645.1 or HPOK113_RS02455

2. Ethanolamine ammonia-lyase (ETHAAL), EC 4.3.1.7
   Ethanolamine → Acetaldehyde + Ammonium  (cytoplasm)
   Genes: WP_015428133.1 or HPOK113_RS05470

3. glucosamine-1-phosphate N-acetyltransferase (G1PACT), EC 2.3.1.157
   Acetyl-CoA + D-Glucosamine 1-phosphate → N-Acetyl-D-glucosamine 1-phosphate + CoA + H+  (cytoplasm)
   Genes: 1248725.3.754_5_4.peg

4. glutamine synthetase (uaaAgld) (GLNSP1), EC 6.3.1.2
   ATP + Ammonium + Undecaprenyl-diphospho-N-acetylmuramoyl-(N-acetylglucosamine)-L-alanyl-D-glutamyl-L-lysyl-D-alanyl-D-alanine → ADP + H+ + phosphate + Undecaprenyl-diphospho-N-acetylmuramoyl-(N-acetylglucosamine)-L-alanyl-D-glutaminyl-L-lysyl-D-alanyl-D-alanine  (cytoplasm)
   Genes: HPOK113_RS02540

5. Hexadecanoyl(palmitoyl)-glycerol-3-phosphate O-acyltransferase (HDG3PACT)
   Glycerol 3-phosphate + fa6coa,Iso-C16:0 CoA Isohexadecanoyl-CoA ⇌ 1-hexadecanoyl-sn-glycerol 3-phosphate + CoA  (cytoplasm)
   Genes: WP_015428391.1 or (HPOK113_RS07340 and HPOK113_RS01105)

6. phosphoglucosamine mutase (PGAMT), EC 5.4.2.10
   D-Glucosamine 1-phosphate ⇌ D-Glucosamine 6-phosphate  (cytoplasm)
   Genes: 1248725.3.1333_3.peg or 1248725.3.96_3.peg

7. Stearoyl-glycerol-3-phosphate O-acyltransferase (SGAT)
   Glycerol 3-phosphate + Stearoyl-CoA (n-C18:0CoA) → 1-octadecanoyl-sn-glycerol 3-phosphate + CoA  (cytoplasm)
   Genes: WP_015428391.1 or (HPOK113_RS01105 and HPOK113_RS07340)

8. Tetradecanoyl-CoA(myristoyl)-glycerol-3-phosphate O-acyltransferase (TDG3PACT)
   Glycerol 3-phosphate + Tetradecanoyl-CoA (n-C14:0CoA) ⇌ 1-tetradecanoyl-sn-glycerol 3-phosphate + CoA  (cytoplasm)
   Genes: WP_015428391.1 or (HPOK113_RS01105 and HPOK113_RS07340)

9. DTDP-4-Dehydrorhamnose 3, 5-Epimerase (TDPDRE), EC 5.1.3.13
   dTDP-4-dehydro-6-deoxy-alpha-D-glucose(2-) → dTDP-4-dehydro-6-deoxy-L-mannose(2-)  (cytoplasm)

10. myristoyl-lipoteichoic acid synthesis (n=24), linked, N-acetylglucosamine substituted (TECA5S140), EC 2.7.8.-
   Myristoyllipoteichoic acid (n=24), linked, unsubstituted + 24 UDP-N-acetyl-alpha-D-glucosamine(2-) ⇌ 24 H+ + Myristoyllipoteichoic acid (n=24), linked, N-acetyl-D-glucosamine + 24 UDP  (cytoplasm)
   Genes: HPOK113_RS07800

11. palmitoyl-lipoteichoic acid synthesis (n=24), linked, N-acetylglucosamine substituted (TECA5S160), EC 2.7.8.-
   Palmitoyllipoteichoic acid (n=24), linked, unsubstituted + 24 UDP-N-acetyl-alpha-D-glucosamine(2-) ⇌ 24 H+ + Palmitoyllipoteichoic acid (n=24), linked, N-acetyl-D-glucosamine + 24 UDP  (cytoplasm)
   Genes: HPOK113_RS07800

12. stearoyl-lipoteichoic acid synthesis (n=24), linked, N-acetylglucosamine substituted (TECA5S180), EC 2.7.8.-
   Stearoyllipoteichoic acid (n=24), linked, unsubstituted + 24 UDP-N-acetyl-alpha-D-glucosamine(2-) ⇌ 24 H+ + Stearoyllipoteichoic acid (n=24), linked, N-acetyl-D-glucosamine + 24 UDP  (cytoplasm)
   Genes: HPOK113_RS07800

13. anteisopentadecanoyl-lipoteichoic acid synthesis (n=24), linked, N-acetylglucosamine substituted (TECA5SAI15), EC 2.7.8.-
   Anteisopentadecanoyllipoteichoic acid (n=24), linked, unsubstituted + 24 UDP-N-acetyl-alpha-D-glucosamine(2-) ⇌ Anteisopentadecanoyllipoteichoic acid (n=24), linked, N-acetyl-D-glucosamine + 24 H+ + 24 UDP  (cytoplasm)
   Genes: HPOK113_RS07800

14. anteisoheptadecanoyl-lipoteichoic acid synthesis (n=24), linked, N-acetylglucosamine substituted (TECA5SAI17), EC 2.7.8.-
   Anteisoheptadecanoyllipoteichoic acid (n=24), linked, unsubstituted + 24 UDP-N-acetyl-alpha-D-glucosamine(2-) ⇌ Anteisoheptadecanoyllipoteichoic acid (n=24), linked, N-acetyl-D-glucosamine + 24 H+ + 24 UDP  (cytoplasm)
   Genes: HPOK113_RS07800

15. isotetradecanoyl-lipoteichoic acid synthesis (n=24), linked, N-acetylglucosamine substituted (TECA5SI14), EC 2.7.8.-
   Isotetradecanoyllipoteichoic acid (n=24), linked, unsubstituted + 24 UDP-N-acetyl-alpha-D-glucosamine(2-) ⇌ 24 H+ + Isotetradecanoyllipoteichoic acid (n=24), linked, N-acetyl-D-glucosamine + 24 UDP  (cytoplasm)
   Genes: HPOK113_RS07800

16. isopentadecanoyl-lipoteichoic acid synthesis (n=24), linked, N-acetylglucosamine substituted (TECA5SI15), EC 2.7.8.-
   Isopentadecanoyllipoteichoic acid (n=24), linked, unsubstituted + 24 UDP-N-acetyl-alpha-D-glucosamine(2-) ⇌ 24 H+ + Isopentadecanoyllipoteichoic acid (n=24), linked, N-acetyl-D-glucosamine + 24 UDP  (cytoplasm)
   Genes: HPOK113_RS07800

17. isohexadecanoyl-lipoteichoic acid synthesis (n=24), linked, N-acetylglucosamine substituted (TECA5SI16), EC 2.7.8.-
   Isohexadecanoyllipoteichoic acid (n=24), linked, unsubstituted + 24 UDP-N-acetyl-alpha-D-glucosamine(2-) ⇌ 24 H+ + Isohexadecanoyllipoteichoic acid (n=24), linked, N-acetyl-D-glucosamine + 24 UDP  (cytoplasm)
   Genes: HPOK113_RS07800

18. isoheptadecanoyl-lipoteichoic acid synthesis (n=24), linked, N-acetylglucosamine substituted (TECA5SI17), EC 2.7.8.-
   Isoheptadecanoyllipoteichoic acid (n=24), linked, unsubstituted + 24 UDP-N-acetyl-alpha-D-glucosamine(2-) ⇌ 24 H+ + Isoheptadecanoyllipoteichoic acid (n=24), linked, N-acetyl-D-glucosamine + 24 UDP  (cytoplasm)
   Genes: HPOK113_RS07800

19. UDP-N-acetylenolpyruvoylglucosamine reductase (UAPGR), EC 1.1.1.158
   H+ + NADPH + UDP-N-acetyl-3-O-(1-carboxyvinyl)-D-glucosamine → NADP+ + UDP-N-acetylmuramate  (cytoplasm)
   Genes: WP_015428316.1 or HPOK113_RS06875

20. UDP-N-acetylmuramoyl-L-alanine synthetase (UAMAS), EC 6.3.2.8
   L-alanine + ATP + UDP-N-acetylmuramate → ADP + H+ + phosphate + UDP-N-acetylmuramoyl-L-alanine  (cytoplasm)
   Genes: HPOK113_RS03280 or WP_000897552.1

21. UDP-N-acetylmuramoyl-L-alanyl-D-glutamate synthetase (UAMAGS), EC 6.3.2.9
   ATP + D-Glutamate + UDP-N-acetylmuramoyl-L-alanine → ADP + H+ + phosphate + UDP-N-acetylmuramoyl-L-alanyl-D-glutamate  (cytoplasm)
   Genes: HPOK113_RS02460 or WP_015427646.1

22. UDP-N-acetylmuramoyl-L-alanyl-D-glutamate:L-lysine ligase (AMAGLL)
   ATP + L-lysine + UDP-N-acetylmuramoyl-L-alanyl-D-glutamate ⇌ ADP + H+ + phosphate + UDP-N-acetylmuramoyl-L-alanyl-alpha-D-glutamyl-L-lysine  (cytoplasm)
   Genes: HPOK113_RS03935 or WP_041199710.1

23. UDP-N-acetylmuramoyl-L-alanyl-D-glutamyl-meso-2,6-diaminopimelate synthetase (UAAGDS), EC 6.3.2.13
   meso-2,6-Diaminoheptanedioate + ATP + UDP-N-acetylmuramoyl-L-alanyl-D-glutamate → ADP + H+ + phosphate + UDP-N-acetylmuramoyl-L-alanyl-D-gamma-glutamyl-meso-2,6-diaminopimelate  (cytoplasm)
   Genes: HPOK113_RS07260

24. UDP-N-acetylmuramoyl-L-alanyl-D-glutamyl-meso-2,6-diaminopimeloyl-D-alanyl-D-alanine synthetase (UGMDDS), EC 6.3.2.15
   D-Alanyl-D-alanine + ATP + UDP-N-acetylmuramoyl-L-alanyl-D-gamma-glutamyl-meso-2,6-diaminopimelate → ADP + H+ + phosphate + UDP-N-acetylmuramoyl-L-alanyl-D-glutamyl-meso-2,6-diaminopimeloyl-D-alanyl-D-alanine  (cytoplasm)

25. phospho-N-acetylmuramoyl-pentapeptide-transferase (meso-2,6-diaminopimelate) (PAPPT3), EC 2.7.8.13
   Undecaprenyl phosphate + UDP-N-acetylmuramoyl-L-alanyl-D-glutamyl-meso-2,6-diaminopimeloyl-D-alanyl-D-alanine → Undecaprenyl-diphospho-N-acetylmuramoyl-L-alanyl-D-glutamyl-meso-2,6-diaminopimeloyl-D-alanyl-D-alanine + UMP  (cytoplasm)
   Genes: HPOK113_RS02455 or WP_015427645.1

26. UDP-N-acetylglucosamine-N-acetylmuramyl-(pentapeptide)pyrophosphoryl-undecaprenol N-acetylglucosamine transferase (UAGPT3), EC 2.4.1.227
   UDP-N-acetyl-alpha-D-glucosamine(2-) + Undecaprenyl-diphospho-N-acetylmuramoyl-L-alanyl-D-glutamyl-meso-2,6-diaminopimeloyl-D-alanyl-D-alanine → H+ + Undecaprenyl-diphospho-N-acetylmuramoyl-(N-acetylglucosamine)-L-ala-D-glu-meso-2,6-diaminopimeloyl-D-ala-D-ala + UDP  (cytoplasm)
   Genes: WP_015428163.1 or HPOK113_RS05685

27. glutamine synthetase (uaagmda) (GLNSP3), EC 6.3.1.2
   ATP + Ammonium + Undecaprenyl-diphospho-N-acetylmuramoyl-(N-acetylglucosamine)-L-ala-D-glu-meso-2,6-diaminopimeloyl-D-ala-D-ala → ADP + H+ + phosphate + Undecaprenyl-diphospho-N-acetylmuramoyl-(N-acetylglucosamine)-L-alanyl-D-glutaminyl-meso-2,6-diaminopimeloyl-D-alanyl-D-alanine  (cytoplasm)
   Genes: HPOK113_RS02540

28. Peptidoglycan subunit synthesis (PEPGLY)
   Peptidoglycan polymer (n-1 subunits) + H+ + Undecaprenyl-diphospho-N-acetylmuramoyl-(N-acetylglucosamine)-L-ala-D-glu-meso-2,6-diaminopimeloyl-D-ala-D-ala → Peptidoglycan polymer (n subunits) + CO2 + Undecaprenyl diphosphate  (cytoplasm)
   Genes: HPOK113_RS03150

29. undecaprenyl-diphosphatase (UDCPDP), EC 3.6.1.27
   H2O + Undecaprenyl diphosphate → H+ + phosphate + Undecaprenyl phosphate  (cytoplasm)

30. UDP-N-acetylglucosamine:undecaprenylphosphate N-acetylglucosamine -1-phosphate transferase (ACGAMT), EC 2.7.8.33
   UDP-N-acetyl-alpha-D-glucosamine(2-) + Undecaprenyl phosphate → UMP + Undecaprenyl diphospho N-acetyl-glucosamine  (cytoplasm)
   Genes: HPOK113_RS07800

31. phospho-N-acetylmuramoyl-pentapeptide-transferase (gamma-glutamate) (PAPPT2), EC 2.7.8.13
   UDP-N-acetylmuramoyl-L-alanyl-gamma-D-glutamyl-L-lysyl-D-alanyl-D-alanine + Undecaprenyl phosphate → Undecaprenyl-diphospho-N-acetylmuramoyl-L-alanyl-gamma-D-glutamyl-L-lysyl-D-alanyl-D-alanine + UMP  (cytoplasm)
   Genes: WP_015427645.1 or HPOK113_RS02455

32. UDP-N-acetylglucosamine-N-acetylmuramyl-(pentapeptide)pyrophosphoryl-undecaprenol N-acetylglucosamine transferase (UAGPT2), EC 2.4.1.227
   Undecaprenyl-diphospho-N-acetylmuramoyl-L-alanyl-gamma-D-glutamyl-L-lysyl-D-alanyl-D-alanine + UDP-N-acetyl-alpha-D-glucosamine(2-) → H+ + Undecaprenyl-diphospho-N-acetylmuramoyl-(N-acetylglucosamine)-L-alanyl-gamma-D-glutamyl-L-lysyl-D-alanyl-D-alanine + UDP  (cytoplasm)
   Genes: HPOK113_RS05685 or WP_015428163.1

33. glutamine synthetase (uaaGgla) (GLNSP2), EC 6.3.1.2
   ATP + Ammonium + Undecaprenyl-diphospho-N-acetylmuramoyl-(N-acetylglucosamine)-L-alanyl-gamma-D-glutamyl-L-lysyl-D-alanyl-D-alanine → ADP + H+ + phosphate + Undecaprenyl-diphospho-N-acetylmuramoyl-(N-acetylglucosamine)-L-alanyl-D-isoglutaminyl-L-lysyl-D-alanyl-D-alanine  (cytoplasm)
   Genes: HPOK113_RS02540

34. Undecaprenyl diphosphate synthase (UDCPDPS), EC 2.5.1.31
   Farnesyl diphosphate + 8 Isopentenyl diphosphate → 8 Diphosphate + Undecaprenyl diphosphate  (cytoplasm)
   Genes: HPOK113_RS06055

35. URFGTT, EC 2.1.1.-
   2-Octaprenyl-6-methoxy-1,4-benzoquinone + S-Adenosyl-L-methionine → 2-Octaprenyl-3-methyl-6-methoxy-1,4-benzoquinone + S-Adenosyl-L-homocysteine + H+  (cytoplasm)
   Genes: 1248725.3.1522_13.peg